Pathway: Fructose and mannose metabolism - Synechocystis sp. PCC 6803 PCC-P
KEGG pathway syq00051
Organism: Synechocystis sp. PCC 6803 PCC-P (Prokaryotes > Bacteria > Cyanobacteriota > Synechocystis)
Derived from the reference map by orthology, which does not show that the pathway is active here.
Class: Metabolism > Carbohydrate metabolism

GDP-Man biosynthesis, Fru-6P => GDP-Man (module M01000, complete in this genome)
Step 1: D-Fructose 6-phosphate <=> D-Mannose 6-phosphate. D-Mannose 6-phosphate <=> D-Fructose 6-phosphate (R00772, EC 5.3.1.8). Catalysed by mannose-6-phosphate isomerase: rfbM (SYNPCCP_2358), manA (SYNPCCP_0833).
Step 2: D-Mannose 6-phosphate <=> D-Mannose 1-phosphate (R01818, EC 5.4.2.8). Catalysed by mannose-1-phosphate guanylyltransferase / phosphomannomutase: sll1496 (SYNPCCP_2991).
Step 3: D-Mannose 1-phosphate => GDP-mannose. GTP + D-Mannose 1-phosphate <=> Diphosphate + GDP-mannose (R00885, EC 2.7.7.13). Catalysed by mannose-1-phosphate guanylyltransferase: sll1558 (SYNPCCP_1803); mannose-1-phosphate guanylyltransferase: rfbM (SYNPCCP_1685); mannose-1-phosphate guanylyltransferase / phosphomannomutase: sll1496.

GDP-L-Fuc biosynthesis, GDP-Man => GDP-L-Fuc (module M01016, complete in this genome)
Step 1: GDP-mannose => GDP-4-dehydro-6-deoxy-D-mannose. GDP-mannose <=> GDP-4-dehydro-6-deoxy-D-mannose + H2O (R00888, EC 4.2.1.47). Catalysed by GDPmannose 4,6-dehydratase: rfbD (SYNPCCP_0007), yefA (SYNPCCP_0348).
Step 2: GDP-4-dehydro-6-deoxy-D-mannose => GDP-L-fucose. GDP-L-fucose + NADP+ <=> GDP-4-dehydro-6-deoxy-D-mannose + NADPH + H+ (R05692, EC 1.1.1.271). Catalysed by GDP-L-fucose synthase: sll1213 (SYNPCCP_0006).

Further reactions
* D-Fructose => D-Fructose 6-phosphate. ATP + D-Fructose <=> ADP + D-Fructose 6-phosphate (R00760, EC 2.7.1.4). Catalysed by fructokinase: cscK (SYNPCCP_0986).
* D-Fructose 6-phosphate => D-Fructose 1,6-bisphosphate. ATP + D-Fructose 6-phosphate <=> ADP + D-Fructose 1,6-bisphosphate (R00756, EC 2.7.1.11). Catalysed by ATP-dependent phosphofructokinase / diphosphate-dependent phosphofructokinase: pfkA (SYNPCCP_0269), pfkA (SYNPCCP_2805).
* D-Fructose 1,6-bisphosphate => D-Fructose 6-phosphate. D-Fructose 1,6-bisphosphate + H2O <=> D-Fructose 6-phosphate + Orthophosphate (R00762, EC 3.1.3.11). Catalysed by fructose-1,6-bisphosphatase I: fbp (SYNPCCP_1843); fructose-1,6-bisphosphatase II / sedoheptulose-1,7-bisphosphatase: glpX (SYNPCCP_1411).
* D-Fructose 6-phosphate <=> D-Fructose 1,6-bisphosphate. Diphosphate + D-Fructose 6-phosphate <=> Orthophosphate + D-Fructose 1,6-bisphosphate (R00764, EC 2.7.1.90). Catalysed by ATP-dependent phosphofructokinase / diphosphate-dependent phosphofructokinase: pfkA.
* D-Fructose 1,6-bisphosphate <=> D-Glyceraldehyde 3-phosphate. D-Fructose 1,6-bisphosphate <=> Glycerone phosphate + D-Glyceraldehyde 3-phosphate (R01068, EC 4.1.2.13). Catalysed by fructose-bisphosphate aldolase, class I: fda (SYNPCCP_1828); fructose-bisphosphate aldolase, class II: fbaA (SYNPCCP_2217).
* D-Glyceraldehyde 3-phosphate <=> Glycerone phosphate (R01015, EC 5.3.1.1). Catalysed by triosephosphate isomerase (TIM): tpi (SYNPCCP_2178).
* D-Fructose 1-phosphate <=> Glycerone phosphate + D-Glyceraldehyde (R02568, EC 4.1.2.13). Catalysed by fructose-bisphosphate aldolase, class I: fda; fructose-bisphosphate aldolase, class II: fbaA.
* D-Allose 6-phosphate <=> D-Allulose 6-phosphate (R09030, EC 5.3.1.6). Catalysed by ribose 5-phosphate isomerase B: rpiB (SYNPCCP_1752).

Modules complete in this genome
* GDP-L-Fuc biosynthesis, GDP-Man => GDP-L-Fuc (M01016)
* GDP-Man biosynthesis, Fru-6P => GDP-Man (M01000)
